SRR9220050.asm1 (Gibbons-Lab/2021_microbiome_course_data): Pentose phosphate pathway
Organism: an organism or community that the file does not name
15 reactions and 27 genes.
The model file names no subsystems; reactions are grouped by the subsystem or pathway that their identifiers have in BiGG, VMH, KEGG or MetaCyc, so a group may be only a fragment of its pathway.

1. Glucose 6-phosphate dehydrogenase, EC 1.1.1.363, 1.1.1.49
   D-Glucose 6-phosphate + Nicotinamide adenine dinucleotide phosphate <-> 6-phospho-D-glucono-1,5-lactone + H+ + Nicotinamide adenine dinucleotide phosphate - reduced  (cytosol)
   Genes: k141_121_161

2. 6-phosphogluconolactonase, EC 3.1.1.31
   6-phospho-D-glucono-1,5-lactone + H2O -> 6-Phospho-D-gluconate + H+  (cytosol)
   Genes: k141_121_161 or k141_184_115 or k141_274_32

3. 6-phosphogluconate dehydratase, EC 4.2.1.12
   6-Phospho-D-gluconate -> 2-Dehydro-3-deoxy-D-gluconate 6-phosphate + H2O  (cytosol)
   Genes: k141_109_7 or k141_121_160 or k141_254_45

4. 2-dehydro-3-deoxy-phosphogluconate aldolase, EC 4.1.2.14, 4.1.2.55
   2-Dehydro-3-deoxy-D-gluconate 6-phosphate -> Glyceraldehyde 3-phosphate + Pyruvate  (cytosol)
   Genes: k141_121_159 or k141_198_16

5. Transaldolase, EC 2.2.1.2
   Glyceraldehyde 3-phosphate + Sedoheptulose 7-phosphate <-> D-Erythrose 4-phosphate + D-Fructose 6-phosphate  (cytosol)
   Genes: k141_128_5 or k141_164_2 or k141_18_52

6. Sedoheptulose 1,7-bisphosphate D-glyceraldehyde-3-phosphate-lyase, EC 4.1.2.13
   Sedoheptulose 1,7-bisphosphate <-> Dihydroxyacetone phosphate + D-Erythrose 4-phosphate  (cytosol)
   Genes: k141_146_13 or k141_202_3 or k141_284_7 or k141_85_41

7. Transketolase, EC 2.2.1.1
   D-Erythrose 4-phosphate + D-Xylulose 5-phosphate <-> D-Fructose 6-phosphate + Glyceraldehyde 3-phosphate  (cytosol)
   Genes: k141_128_6 or k141_30_43

8. Transketolase, EC 2.2.1.1
   Alpha-D-Ribose 5-phosphate + D-Xylulose 5-phosphate <-> Glyceraldehyde 3-phosphate + Sedoheptulose 7-phosphate  (cytosol)
   Genes: k141_128_6 or k141_30_43

9. Phosphofructokinase (s7p), EC 2.7.1.11
   ATP + Sedoheptulose 7-phosphate -> ADP + H+ + Sedoheptulose 1,7-bisphosphate  (cytosol)
   Genes: k141_18_18

10. Sedoheptulose-bisphosphatase, EC 3.1.3.11, 3.1.3.37
   H2O + Sedoheptulose 1,7-bisphosphate -> Phosphate + Sedoheptulose 7-phosphate  (cytosol)
   Genes: k141_18_27

11. Phosphogluconate dehydrogenase, EC 1.1.1.351, 1.1.1.44
   6-Phospho-D-gluconate + Nicotinamide adenine dinucleotide phosphate -> CO2 + Nicotinamide adenine dinucleotide phosphate - reduced + D-Ribulose 5-phosphate  (cytosol)
   Genes: k141_195_62 or k141_85_27

12. Ribulose 5-phosphate 3-epimerase, EC 5.1.3.1
   D-Ribulose 5-phosphate <-> D-Xylulose 5-phosphate  (cytosol)
   Genes: k141_212_171 or k141_212_43 or k141_53_116

13. Ribose-5-phosphate isomerase, EC 5.3.1.6
   Alpha-D-Ribose 5-phosphate <-> D-Ribulose 5-phosphate  (cytosol)
   Genes: k141_131_13 or k141_53_110

14. Glucose 6 phosphate isomerase, EC 5.1.3.15, 5.3.1.9
   D-Glucose 6-phosphate <-> Beta D glucose 6 phosphate  (cytosol)
   Genes: k141_259_2

15. Beta-D-Glucose-6-phosphate NADP+ 1-oxoreductase, EC 1.1.1.363, 1.1.1.49
   Beta D glucose 6 phosphate + Nicotinamide adenine dinucleotide phosphate -> 6-phospho-D-glucono-1,5-lactone + H+ + Nicotinamide adenine dinucleotide phosphate - reduced  (cytosol)
   Genes: k141_121_161

Genes: k141_121_159, k141_198_16, k141_109_7, k141_121_160, k141_254_45, k141_146_13, k141_202_3, k141_284_7, k141_85_41, k141_121_161, k141_259_2, k141_195_62, k141_85_27, k141_18_18, k141_184_115, k141_274_32, k141_212_171, k141_212_43, k141_53_116, k141_131_13, k141_53_110, k141_18_27, k141_128_5, k141_164_2, k141_18_52, k141_128_6, k141_30_43